# Cardiolipin Biosynthesis CL(16:1(9Z)/16:1(9Z)/20:0/20:4(8Z,11Z,14Z,17Z)) (SMP0098739, PW099762)

Organism: Drosophila melanogaster
Category: Metabolite Pathway / Metabolic

## Summary
Cardiolipin (CL) is an important component of the inner mitochondrial membrane where it constitutes about 20% of the total lipid composition. It is essential for the optimal function of numerous enzymes that are involved in mitochondrial energy metabolism (Wikipedia). Cardiolipin biosynthesis occurs mainly in the mitochondria, but there also exists an alternative synthesis route for CDP-diacylglycerol that takes place in the endoplasmic reticulum. This second route may supplement this pathway. All membrane-localized enzymes are coloured dark green in the image. First, dihydroxyacetone phosphate (or glycerone phosphate) from glycolysis is used by the cytosolic enzyme glycerol-3-phosphate dehydrogenase [NAD(+)] to synthesize sn-glycerol 3-phosphate. Second, the mitochondrial outer membrane enzyme glycerol-3-phosphate acyltransferase esterifies an acyl-group to the sn-1 position of sn-glycerol 3-phosphate to form 1-acyl-sn-glycerol 3-phosphate (lysophosphatidic acid or LPA). Third, the enzyme 1-acyl-sn-glycerol-3-phosphate acyltransferase converts LPA into phosphatidic acid (PA or 1,2-diacyl-sn-glycerol 3-phosphate) by esterifying an acyl-group to the sn-2 position of the glycerol backbone. PA is then transferred to the inner mitochondrial membrane to continue cardiolipin synthesis. Fourth, magnesium-dependent phosphatidate cytidylyltransferase catalyzes the conversion of PA into CDP-diacylglycerol. Fifth, CDP-diacylglycerol--glycerol-3-phosphate 3-phosphatidyltransferase synthesizes phosphatidylglycerophosphate (PGP). Sixth, phosphatidylglycerophosphatase and protein-tyrosine phosphatase dephosphorylates PGP to form phosphatidylglycerol (PG). Last, cardiolipin synthase catalyzes the synthesis of cardiolipin by transferring a phosphatidyl group from a second CDP-diacylglycerol to PG. It requires a divalent metal cation cofactor.

## Proteins
Phosphatidate cytidylyltransferase (CdsA-RA, B6IDT4); BcDNA.GH07066 (mino, Q9Y137); 1-acyl-sn-glycerol-3-phosphate acyltransferase (Agpat1, Q9VYJ4); Glycerol-3-phosphate dehydrogenase [NAD(+)], cytoplasmic (Gpdh, Q9VML0); CDP-diacylglycerol--glycerol-3-phosphate 3-phosphatidyltransferase (PL D, Q9VE36); Phosphatidylglycerophosphatase and protein-tyrosine phosphatase 1 (PTPMT1, Q9VCI6); Probable cardiolipin synthase (CMP-forming) (CLS, Q9VBN4)

## Metabolites
CDP-DG(16:1(9Z)/16:1(9Z)); CDP-DG(20:0/20:4(8Z,11Z,14Z,17Z)); CL(16:1(9Z)/16:1(9Z)/20:0/20:4(8Z,11Z,14Z,17Z)); Coenzyme A; Cytidine monophosphate; Cytidine triphosphate; Dihydroxyacetone phosphate; Glycerol 3-phosphate; Hydrogen Ion; LPA(16:1(9Z)/0:0); NAD; NADH; PA(16:1(9Z)/16:1(9Z)); PG(16:1(9Z)/16:1(9Z)); PGP(16:1(9Z)/16:1(9Z)); Palmitoleyl-CoA; Phosphate; Pyrophosphate; Water

## Reactions and transport
1. NADH + Dihydroxyacetone phosphate + Hydrogen Ion => NAD + Glycerol 3-phosphate; enzyme: Glycerol-3-phosphate dehydrogenase [NAD(+)], cytoplasmic (Gpdh)
2. Palmitoleyl-CoA + Glycerol 3-phosphate => Coenzyme A + LPA(16:1(9Z)/0:0); enzyme: BcDNA.GH07066 (mino)
3. LPA(16:1(9Z)/0:0) + Palmitoleyl-CoA => Coenzyme A + PA(16:1(9Z)/16:1(9Z)); enzyme: 1-acyl-sn-glycerol-3-phosphate acyltransferase (Agpat1)
4. Transport: PA(16:1(9Z)/16:1(9Z)) [Mitochondrial Outer Membrane] => PA(16:1(9Z)/16:1(9Z)) [Mitochondrial Inner Membrane]
5. Cytidine triphosphate + PA(16:1(9Z)/16:1(9Z)) => CDP-DG(16:1(9Z)/16:1(9Z)) + Pyrophosphate; enzyme: Phosphatidate cytidylyltransferase (CdsA-RA); EC 2.7.7.41
6. CDP-DG(16:1(9Z)/16:1(9Z)) + Glycerol 3-phosphate => Cytidine monophosphate + PGP(16:1(9Z)/16:1(9Z)); enzyme: CDP-diacylglycerol--glycerol-3-phosphate 3-phosphatidyltransferase (PL D); EC 2.7.8.5
7. PGP(16:1(9Z)/16:1(9Z)) + Water => PG(16:1(9Z)/16:1(9Z)) + Phosphate; enzyme: Phosphatidylglycerophosphatase and protein-tyrosine phosphatase 1 (PTPMT1)
8. PG(16:1(9Z)/16:1(9Z)) + CDP-DG(20:0/20:4(8Z,11Z,14Z,17Z)) => Cytidine monophosphate + CL(16:1(9Z)/16:1(9Z)/20:0/20:4(8Z,11Z,14Z,17Z)); enzyme: Probable cardiolipin synthase (CMP-forming) (CLS)

## Linked pathways
Glycolysis via Dihydroxyacetone phosphate

## References
PMID 21676256, PMID 22409430, PMID 21985965, PMID 10731132, PMID 12537568, PMID 12537572